De Novo Triacylglycerol Biosynthesis TG(20:2(11Z,14Z)/22:1(13Z)/20:4(5Z,8Z,11Z,14Z)) (SMP0034764, PW035666)

Organism: Homo sapiens
Category: Metabolite Pathway / Metabolic

Steps:
1. NADH + Dihydroxyacetone phosphate + Hydrogen Ion => NAD + Glycerol 3-phosphate; catalyst: Glycerol-3-phosphate dehydrogenase [NAD(+)], cytoplasmic (GPD1)
2. Eicosadienoyl-CoA + Glycerol 3-phosphate => Coenzyme A + LPA(20:2(11Z,14Z)/0:0); catalyst: Glycerol-3-phosphate acyltransferase 1, mitochondrial (GPAM)
3. LPA(20:2(11Z,14Z)/0:0) + Erucoyl-CoA => Coenzyme A + PA(20:2(11Z,14Z)/22:1(13Z)); catalyst: 1-acyl-sn-glycerol-3-phosphate acyltransferase alpha (AGPAT1)
4. Water + PA(20:2(11Z,14Z)/22:1(13Z)) => DG(20:2(11Z,14Z)/22:1(13Z)/0:0) + Phosphate; catalyst: Phosphatidate phosphatase LPIN1 (LPIN1)
5. DG(20:2(11Z,14Z)/22:1(13Z)/0:0) + Arachidonyl-CoA => Coenzyme A + TG(20:2(11Z,14Z)/22:1(13Z)/20:4(5Z,8Z,11Z,14Z)); catalyst: Diacylglycerol O-acyltransferase 1 (DGAT1)

Linked pathways:
Glycolysis via Dihydroxyacetone phosphate

Proteins:
Glycerol-3-phosphate acyltransferase 1, mitochondrial (GPAM, Q9HCL2); Glycerol-3-phosphate dehydrogenase [NAD(+)], cytoplasmic (GPD1, P21695); 1-acyl-sn-glycerol-3-phosphate acyltransferase alpha (AGPAT1, Q99943); Diacylglycerol O-acyltransferase 1 (DGAT1, O75907); Phosphatidate phosphatase LPIN1 (LPIN1, Q14693)

Metabolites:
Arachidonyl-CoA; Coenzyme A; DG(20:2(11Z,14Z)/22:1(13Z)/0:0); Dihydroxyacetone phosphate; Eicosadienoyl-CoA; Erucoyl-CoA; Glycerol 3-phosphate; Hydrogen Ion; LPA(20:2(11Z,14Z)/0:0); NAD; NADH; PA(20:2(11Z,14Z)/22:1(13Z)); Phosphate; TG(20:2(11Z,14Z)/22:1(13Z)/20:4(5Z,8Z,11Z,14Z)); Water

Summary:
A triglyceride (TG, triacylglycerol, TAG, or triacylglyceride) is an ester derived from glycerol and three fatty acids. Triglycerides are the main constituents of body fat in humans and other animals, as well as vegetable fat. They are also present in the blood to enable the bidirectional transference of adipose fat and blood glucose from the liver, and are a major component of human skin oils. (Wikipedia) De novo biosynthesis of triglycerides is also known as the phosphatidic acid pathway, and it is mainly associated with the liver and adipose tissue. All membrane-localized enzymes are coloured dark green in the image. First, dihydroxyacetone phosphate (or glycerone phosphate) from glycolysis is used by the cytosolic enzyme glycerol-3-phosphate dehydrogenase [NAD(+)] to synthesize sn-glycerol 3-phosphate. Second, the mitochondrial outer membrane enzyme glycerol-3-phosphate acyltransferase esterifies an acyl-group to the sn-1 position of sn-glycerol 3-phosphate to form 1-acyl-sn-glycerol 3-phosphate (lysophosphatidic acid or LPA). The next three steps are localized to the endoplasmic reticulum membrane. The enzyme 1-acyl-sn-glycerol-3-phosphate acyltransferase converts LPA into phosphatidic acid (1,2-diacyl-sn-glycerol 3-phosphate) by esterifying an acyl-group to the sn-2 position of the glycerol backbone. Next, magnesium-dependent phosphatidate phosphatase catalyzes the conversion of phosphatidic acid into diacylglycerol. Last, the enzyme diacylglycerol O-acyltransferase synthesizes triacylglycerol from diacylglycerol and a fatty acyl-CoA.

References:
PMID 18238778, PMID 21873652, PMID 16214399, PMID 8944226, PMID 24549054, PMID 7772607, PMID 14702039, PMID 17974005